One subsystem of AGORA 1.03 Ruminococcus bicirculans 80/3, a genome-scale metabolic model of Ruminococcus bicirculans 80/3: 7 reactions and 4 genes.

- D-Erythrose 4-phosphate + H2O + NAD+ <=> 4-Phospho-D-erythronate + 2 H+ + NADH in the cytosol. Erythrose 4-phosphate dehydrogenase (EC 1.2.1.72), encoded by 1160721.6.peg.2572.
- Glyceraldehyde 3-phosphate + L-glutamine + D-ribulose 5-phosphate(2-) => L-glutamate(1-) + 3 H2O + H+ + phosphate + Pyridoxal 5-phosphate in the cytosol. Pyridoxine biosynthesis glutamine amidotransferase, no gene assigned.
- L-glutamate(1-) + 2-Oxo-3-hydroxy-4-phosphobutanoate <=> 2-Oxoglutarate + O-Phospho-4-hydroxy-L-threonine in the cytosol. O-Phospho-4-hydroxy-L-threonine:2-oxoglutarate aminotransferase (EC 2.6.1.52), encoded by 1160721.6.peg.1632.
- H2O + O-Phospho-4-hydroxy-L-threonine => 4-Hydroxy-L-threonine + phosphate in the cytosol. 4-Hydroxy-L-threonine synthase (EC 4.2.3, 4.2.3.1), encoded by 1160721.6.peg.1033.
- ATP + Pyridoxamine => ADP + H+ + Pyridoxamine 5-phosphate in the cytosol. Pyridoxamine Kinase (EC 2.7.1.35), encoded by 1160721.6.peg.515.
- ATP + Pyridoxal => ADP + H+ + Pyridoxal 5-phosphate in the cytosol. Pyridoxal Kinase (EC 2.7.1.35), encoded by 1160721.6.peg.515.
- ATP + Pyridoxine => ADP + H+ + Pyridoxine 5-phosphate in the cytosol. Pyridoxine Kinase (EC 2.7.1.35), encoded by 1160721.6.peg.515.

Subsystem: Vitamin B6 metabolism